One subsystem of blankName (saracardoso/Metabolic_Models), a genome-scale metabolic model of Homo sapiens: 40 reactions and 39 genes.

reaction | equation | compartment | EC | gene rule | PMID
MAR03877 | H2O + SAH -> adenosine + homocysteine | cytosol | 3.3.1.1 | AHCY or AHCYL2 or AHCYL1 | 8093102
MAR03879 | homocysteine + serine -> H2O + L-cystathionine | cytosol | 4.2.1.22 | CBS | 681363 Closed in the default model.
MAR03881 | H2O + L-cystathionine -> 2-oxobutyrate + cysteine + H+ + NH3 | cytosol | 4.4.1.1 | CTH | 10212249, 629532
MAR03912 | AKG + cysteine <-> glutamate + mercaptopyruvate | cytosol | 2.6.1.1, 2.6.1.3 | GOT1 or GOT2 | 7426616, 7719646
MAR05391 | 4-methylthio-2-oxobutanoic acid + glutamate -> AKG + methionine | cytosol | 2.6.1.5 | TAT | -
MAR08066 | 3-sulfopyruvate + glutamate <-> AKG + L-cysteate | cytosol | 2.6.1.1, 2.6.1.3 | GOT1 or GOT2 | -
MAR03875 | ATP + H2O + methionine -> Pi + PPi + SAM | cytosol | 2.5.1.6 | MAT2B or MAT1A or MAT2A | 7213623
MAR05390 | H2O + methionine + O2 -> 4-methylthio-2-oxobutanoic acid + H+ + H2O2 + NH3 | cytosol | 1.4.3.2 | IL4I1 | -
Methionine Transaminase | methionine + pyruvate -> alanine + 4-Methyl-Thio-Oxo-Butyrate | cytosol | 3.1.1.3 | - | 1770796, 3689352, 7848263, 619045 Closed in the default model.
Methionine Decarboxylase | H+ + 4-Methyl-Thio-Oxo-Butyrate -> CO2 + 3-Methyl-Thio-Propionate | cytosol | 3.1.1.3 | - | 100496, 619045 Closed in the default model.
MAR03928 | H+ + mercaptopyruvate + sulfite -> H2S2O3 + pyruvate | cytosol | 2.8.1.2 | MPST or TST | 1953758, 851908
L-Cysteine L-Homocysteine-Lyase (Deaminating) | cysteine + H2O <-> H+ + H2S + NH4+ + pyruvate | cytosol | 4.4.1.1 | CTH | 10212249, 629532
MAR04323 | H+ + H2S + serine -> cysteine + H2O | cytosol | 4.2.1.22 | CBS | 681363 Closed in the default model.
MAR03995 | cystine + H+ + NADPH <-> 2 cysteine + NADP+ | cytosol | 1.8.1.9 | ATG9B or TXNRD2 or TXNRD3 or TXNRD1 | 18042542
MAR04302 | cysteine + H2O -> 2 H+ + H2S + NH3 + pyruvate | cytosol | 4.4.1.1, 4.4.1.8 | CTH | 10212249, 629532
MAR08685 | 3-mercaptolactate + cysteine + NAD+ -> 3-mercaptolactate-cysteine-disulfide + H+ + NADH | cytosol | - | - | - Closed in the default model.
Formation of Sulfocysteine | cysteine + H+ + sulfite -> S-Sulfo-L-Cysteine | cytosol | - | - | 2621485 Closed in the default model.
MAR06515 | mercaptopyruvate + sulfite -> pyruvate + thiosulfate | cytosol | 2.8.1.2 | MPST or TST | -
MAR06518 | hydrogen-cyanide + mercaptopyruvate -> H+ + pyruvate + thiocyanate | cytosol | 2.8.1.2 | MPST or TST | -
MAR03917 | 5-methyl-THF + homocysteine -> H+ + methionine + THF | cytosol | 2.1.1.13 | MTR | 7961628, 9013615
MAR03920 | H2O + homocysteine-thiolactone <-> H+ + homocysteine | cytosol | 3.1.1.2 | PON1 or PON3 or PON2 | 12234471, 11226414
Formation of Homocystine | 2 GSH + L-Homocystine <-> GSSG + 2 homocysteine | cytosol | - | - | 6808450, 24302617
MAR03919 | H2O + N-acetylmethionine -> acetate + methionine | cytosol | 3.5.1.14 | ABHD14A-ACY1 or ACY1 | 9518469 Closed in the default model.
MAR03996 | cystine + H+ + NADH -> 2 cysteine + NAD+ | cytosol | 1.8.1.6 | - | - Closed in the default model.
MAR05381 | PAPS + thioredoxin -> 2 H+ + oxidized thioredoxin + PAP + sulfite | cytosol | - | SULT1A3 | - Closed in the default model.
MAR05385 | methylthioribose-1p -> S-methyl-5-thio-D-ribulose-1-phosphate | cytosol | 5.3.1.23 | MRI1 | -
MAR05386 | S-methyl-5-thio-D-ribulose-1-phosphate -> 2,3-diketo-5-methylthiopentyl-1-phosphate + H2O | cytosol | 4.2.1.109 | APIP | -
Acireductone Synthase | 2,3-diketo-5-methylthiopentyl-1-phosphate + H2O -> 1,2-dihydroxy-5-(methylthio)pent-1-en-3-one + Pi | cytosol | 3.1.3.77 | ENOPH1 | 21749716
Acireductone Dixoygenase 1 | 1,2-dihydroxy-5-(methylthio)pent-1-en-3-one + O2 -> 4-methylthio-2-oxobutanoic acid + formate + 2 H+ | cytosol | 1.13.11.54 | ADI1 | 21749716
MAR05418 | CoA + H+ + N-acetylmethionine -> acetyl-CoA + methionine | mitochondria | 2.3.1.1 | NAGS | 12594532, 12459178 Closed in the default model.
MAR05419 | CoA + H+ + N-acetyl-L-cysteine <-> acetyl-CoA + cysteine | mitochondria | 2.3.1.1 | NAGS | 8898873, 7126172
MAR06519 | 3-mercaptolactate + NAD+ -> H+ + mercaptopyruvate + NADH | cytosol | 1.1.1.27 | LDHB or UEVLD or LDHC or LDHAL6A or LDHAL6B | - Closed in the default model.
MAR06520 | hydrogen-cyanide + thiosulfate <-> H+ + sulfite + thiocyanate | mitochondria | 2.8.1.1 | MPST or TST | 1953758, 9070219
MAR04189 | H2O + O2 + sulfite -> H2O2 + sulfate | mitochondria | 1.8.3.1 | SUOX | 12763039, 16475804, 17459792
MAR08062 | dehydroalanine + NADPH + PAPS -> L-cysteate + NADP+ + PAP | cytosol | - | SULT1A3 | - Closed in the default model.
MAR08068 | (S)-3-sulfolactate + NAD+ <-> 3-sulfopyruvate + H+ + NADH | cytosol | 1.1.1.37 | MDH1 or MDH1B | -
MAR08069 | (S)-3-sulfolactate + NAD+ <-> 3-sulfopyruvate + H+ + NADH | mitochondria | 1.1.1.37 | MDH2 | -
MAR08067 | 3-sulfopyruvate + glutamate <-> AKG + L-cysteate | mitochondria | 2.6.1.1, 2.6.1.3 | GOT2 | -
MAR08682 | cystine + 2 GSH -> 2 cysteine + GSSG | cytosol | - | - | - Closed in the default model.
Hypotaurine Oxidase, Extracellular | O2 + 2 hypotaurine -> 2 taurine | extracellular | - | - | - Closed in the default model.

Genes: MAT2B, MAT1A, MAT2A, AHCY, AHCYL2, AHCYL1, CBS, CTH, GOT1, GOT2, MTR, ABHD14A-ACY1, ACY1, PON1, PON3, PON2, MPST, TST, ATG9B, TXNRD2, TXNRD3, TXNRD1, SUOX, SULT1A3, MRI1, APIP, ENOPH1, ADI1, IL4I1, TAT, NAGS, LDHB, UEVLD, LDHC, LDHAL6A, LDHAL6B, MDH1, MDH1B, MDH2

Subsystem: Cysteine and methionine metabolism